553174.6 (emmamglass/ProbioticsAndWomensHealth): Arginine and proline metabolism
Organism: Prevotella melaninogenica ATCC 25845
10 reactions and 12 genes.
The model file names no subsystems; reactions are grouped by the subsystem or pathway that their identifiers have in BiGG, VMH, KEGG or MetaCyc, so a group may be only a fragment of its pathway.
Gene identifiers with a prefix, such as pmz:HMPREF0659_A6683, appear to be sequence matches in KEGG and can belong to other species.

1. carboxyspermidine carboxy-lyase (spermidine-forming) (rxn15949_c), EC 4.1.1.-, 4.1.1.96
   (2S)-2-amino-5-[(3-aminopropyl)amino]pentanoate + H+ => Spermidine + CO2  (cytosol)
   Genes: pmz:HMPREF0659_A6683

2. carboxynorspermidine carboxy-lyase (norspermidine-forming) (rxn15950_c), EC 4.1.1.-, 4.1.1.96
   (2S)-2-amino-4-[(3-aminopropyl)amino]butanoate + H+ => Bis(3-aminopropyl)amine + CO2  (cytosol)
   Genes: pmz:HMPREF0659_A6683

3. 4-Guanidinobutanamide amidohydrolase (rxn38142_c), EC 3.5.1.4
   4-Guanidinobutanamide + H2O => 4-Guanidinobutanoate + NH3  (cytosol)
   Genes: lagg:B0E33_10030

4. L-erythro-4-Hydroxyglutamate:2-oxoglutarate aminotransferase (rxn32253_c), EC 2.6.1.1, 2.6.1.23
   (2S,4R)-2-amino-4-hydroxypentanedioate + 2-Oxoglutarate <=> (2R)-2-hydroxy-4-oxopentanedioate + L-Glutamate  (cytosol)
   Genes: pmz:HMPREF0659_A5403 or pmz:HMPREF0659_A6793

5. 4-(Glutamylamino)butanoate amidohydrolase (rxn05128_c), EC 3.5.1.94
   gamma-Glutamyl-GABA + H2O <=> GABA + L-Glutamate  (cytosol)
   Genes: paj:PAJ_1760

6. ARGDC (rxn35371_c), EC 4.1.1.19
   L-Arginine + H+ <=> CO2 + Agmatine  (cytosol)
   Genes: pmz:HMPREF0659_A5136

7. AGMATINE-DEIMINASE-RXN (rxn30602_c), EC 3.5.3.12
   Agmatine + H2O => NH3 + N-Carbamoylputrescine  (cytosol)
   Genes: bvs:BARVI_02525 or bhf:C3V43_03630

8. N-Carbamoylputrescine amidohydrolase (rxn00853_c), EC 3.5.1.53
   N-Carbamoylputrescine + H2O + 2 H+ => Putrescine + CO2 + NH3  (cytosol)
   Genes: pmz:HMPREF0659_A5981

9. Acetyl-Coa:Putrescine N-Acetyltransferase (rxn00855_c), EC 2.3.1.57
   Acetyl-CoA + Putrescine => N-Acetylputrescine + CoA + H+  (cytosol)
   Genes: vni:VIBNI_A1868 or pmz:HMPREF0659_A7395

10. Creatinine iminohydrolase (rxn02090_c), EC 3.5.4.1, 3.5.4.21
   Creatinine + H2O + H+ <=> N-Methylhydantoin + NH3  (cytosol)
   Genes: loki:Lokiarch_40350